Starch and sucrose metabolism in Staphylococcus aureus M0102
Subsystem of AGORA2 Staphylococcus aureus M0102, a genome-scale metabolic model of Staphylococcus aureus M0102, version 2.01. It holds 5 reactions and 3 genes.

1. beta-fructofuranosidase, EC 3.2.1.26
   Water + Sucrose 6-phosphate → D-Fructose + D-Glucose 6-phosphate  (cytosol)

2. Alpha-Glucosidase, EC 3.2.1.20
   Water + Maltose → 2 D-glucose  (cytosol)
   Genes: SWO_RS10730

3. maltose-6-phosphate hydrolase, EC 3.2.1.122
   Water + Maltose 6-phosphate → D-Glucose 6-phosphate + D-glucose  (cytosol)

4. maltose O-acetyltransferase, EC 2.3.1.79
   Acetyl-CoA + Maltose ⇌ Acetyl-maltose + Coenzyme A  (cytosol)
   Genes: SWO_RS15935

5. trehalose-6-phosphate hydrolase, EC 3.2.1.93
   Water + alpha,alpha-Trehalose 6-phosphate → D-Glucose 6-phosphate + D-glucose  (cytosol)
   Genes: SWO_RS05930

Genes: SWO_RS10730, SWO_RS15935, SWO_RS05930